Model Exported from COBRA Toolbox (hongzhonglu/yeast_GEM_multi_omics_analysis): genome-scale metabolic model of Saccharomyces cerevisiae S288C
File BY4741_Unstressed_1784042189_BY14.xml in the GitHub repository hongzhonglu/yeast_GEM_multi_omics_analysis.

The model has 2625 reactions, 2287 metabolites and 796 genes. Metabolites by compartment: cytoplasm 2287.

Subsystems (reactions, genes):
- Exchange reaction: 273, 0
- Transport [c, e]: 210, 88
- SLIME reaction: 188, 0
- Glycerophospholipid metabolism: 185, 22
- Transport [c, m]: 106, 23
- Glycerolipid metabolism: 86, 22
- Sphingoglycolipid metabolism: 82, 3
- Transport [erm, lp]: 78, 0
- Purine metabolism: 72, 42
- Transport [c, erm]: 72, 3
- Pyrimidine metabolism: 54, 30
- Inositol phosphate metabolism: 50, 6
- Transport [c, n]: 49, 0
- Transport [ce, erm]: 44, 0
- Transport [er, g]: 40, 0
- Transport [erm, vm]: 40, 0
- Transport [c, lp]: 34, 0
- Transport [erm, gm]: 33, 2
- Transport [c, ce]: 32, 5
- Transport [c, v]: 31, 12
- Transport [erm, mm]: 30, 0
- Fatty acid ester pathway: 29, 21
- Transport [c, p]: 28, 1
- tRNA metabolism: 27, 28
- Transport [c, er]: 27, 3
- Glycine, serine and threonine metabolism: 26, 21
- Biosynthesis of unsaturated fatty acids: 26, 7
- Terpenoid backbone biosynthesis: 25, 11
- Fatty acid biosynthesis: 24, 11
- Steroid biosynthesis: 24, 19
- Cysteine and methionine metabolism: 23, 23
- Arginine and proline metabolism: 23, 15
- Glycolysis / gluconeogenesis: 23, 37
- Valine, leucine and isoleucine metabolism: 20, 10
- Phenylalanine, tyrosine and tryptophan biosynthesis: 20, 14
- Fatty acid degradation: 20, 2
- Citrate cycle (TCA cycle): 17, 23
- Complex alcohol metabolism: 15, 14
- Pentose phosphate pathway: 15, 20
- Transport [c, mm]: 14, 0
- Sulfur metabolism: 13, 12
- Nicotinate and nicotinamide metabolism: 13, 18
- Pyruvate metabolism: 13, 14
- Thiamine metabolism: 13, 9
- Transport [c, g]: 13, 1
- Transport [c, vm]: 13, 0
- Alanine, aspartate and glutamate metabolism: 12, 13
- Riboflavin metabolism: 12, 13
- Porphyrin and chlorophyll metabolism: 12, 20
- Oxidative phosphorylation: 12, 55
- Sphingolipid metabolism: 12, 8
- Glutathione metabolism: 12, 20
- Dipeptidases: 12, 3
- Histidine metabolism: 11, 8
- Pantothenate and coa biosynthesis: 10, 10
- Folate biosynthesis: 10, 8
- Tryptophan metabolism: 9, 9
- Vitamin b6 metabolism: 9, 4
- Tyrosine metabolism: 9, 7
- Growth: 9, 0
- Starch and sucrose metabolism: 8, 20
- Lysine metabolism: 8, 13
- Fructose and mannose metabolism: 8, 8
- Transport [erm, n]: 8, 0
- Transport [vm, gm]: 8, 0
- Transport [vm, ce]: 8, 0
- One carbon pool by folate: 7, 4
- Arginine biosynthesis: 7, 6
- N-glycan biosynthesis: 7, 18
- Glyoxylate and dicarboxylate metabolism: 7, 3
- Alternate carbon metabolism: 7, 3
- Ubiquinone and other terpenoid-quinone biosynthesis: 6, 4
- Phenylalanine metabolism: 6, 9
- Pentose and glucuronate interconversions: 6, 2
- Amino sugar and nucleotide sugar metabolism: 6, 7
- Arachidonic acid metabolism: 6, 1
- Nitrogen metabolism: 6, 2
- Transport [c, gm]: 6, 0
- Methylglyoxal metabolism: 6, 6
- Galactose metabolism: 5, 2
- Transport [m, mm]: 5, 3
- Transport [p, m]: 5, 0
- Butanoate metabolism: 4, 5
- Glycosylphosphatidylinositol (gpi)-anchor biosynthesis: 4, 5
- Beta-alanine metabolism: 4, 3
- C5-branched dibasic acid metabolism: 4, 2
- Transport [erm, er]: 4, 0
- Transport[c, e]: 3, 1
- Biotin metabolism: 2, 1
- Superoxide metabolism: 2, 2
- Taurine and hypotaurine metabolism: 2, 0
- Transport [e, ce]: 1, 2
- Propanoate metabolism: 1, 0
- Transport [m, v]: 1, 2
- Other: 1, 1
- Cellular response to anaerobic conditions: 1, 1
- DNA repair: 1, 1

Biomass reaction biomass pseudoreaction: 55.3 ATP + 55.3 H2O + lipid + protein + carbohydrate + RNA + DNA + cofactor + ion => 55.3 ADP + biomass + 55.3 H+ + 55.3 phosphate